One subsystem of Oribacterium_sp._P6A1_[OrispP6A1_FD]-draft (thh32/MiMiC2), a genome-scale metabolic model of Oribacterium sp. P6A1: 3 reactions and 4 genes.

- NADP + Hydrouracil ⇌ H+ + NADPH + Uracil in the cytosol. 5,6-Dihydrouracil:NADP+ oxidoreductase (EC 1.3.1.2), encoded by scaffold00002_308781_310160 or scaffold00002_133518_134735 or scaffold00009_11277_10084 or scaffold00014_10623_11915.
- NADP + Dihydrothymine ⇌ H+ + NADPH + Thymine in the cytosol. 5,6-Dihydrothymine:NADP+ oxidoreductase (EC 1.3.1.2), encoded by scaffold00002_308781_310160 or scaffold00002_133518_134735 or scaffold00009_11277_10084 or scaffold00014_10623_11915.
- H+ + NADPH + 5-FU ⇌ NADP + 5-Fluorodihydrouracil in the cytosol. 5,6-dihydro-5-fluorouracil:NADP+ 5-oxidoreductase (EC 1.3.1.2), encoded by scaffold00002_308781_310160 or scaffold00002_133518_134735 or scaffold00009_11277_10084 or scaffold00014_10623_11915.

Genes: scaffold00002_308781_310160, scaffold00002_133518_134735, scaffold00009_11277_10084, scaffold00014_10623_11915

Subsystem: thymine degradation